Tyrosine metabolism in Leifsonia xyli subsp. xyli (strain CTCB07)
Subsystem of Path2Models BMID000000141773, a genome-scale metabolic model of Leifsonia xyli subsp. xyli (strain CTCB07). It holds 5 reactions and 4 genes.
The model assigns no subsystems; reactions are grouped by the KEGG pathway of their KEGG reaction, so a group may be only a fragment of its pathway. Arrows are two-way because the pipeline did not curate directions.

reaction | equation | compartment | EC | gene rule | PMID
3,4-dihydroxyphenylethyleneglycol:NAD+ oxidoreductase | 3,4-dihydroxyphenylethyleneglycol + NAD(+) ⇌ H(+) + NADH(2-) + 3,4-dihydroxymandelaldehyde | intracellular | 1.1.1.1 | Lxx22610 | -
L-tyrosine:2-oxoglutarate aminotransferase | 2-oxoglutarate + L-tyrosine zwitterion ⇌ 3-(4-hydroxyphenyl)pyruvate + L-glutamate | intracellular | 2.6.1.1, 2.6.1.5, 2.6.1.57, 2.6.1.9 | Lxx15860 or Lxx25080 | -
L-Tyrosine:oxygen oxidoreductase (deaminating) | H(+) + H2O + dioxygen + L-tyrosine zwitterion ⇌ H(+) + NH4(+) + 3-(4-hydroxyphenyl)pyruvate + hydrogen peroxide | intracellular | 1.4.3.2 | Lxx15860 or Lxx25080 | -
L-tyrosine:pyruvate aminotransferase | pyruvate + L-tyrosine zwitterion ⇌ 3-(4-hydroxyphenyl)pyruvate + L-alanine zwitterion | intracellular | 2.6.1.58 | Lxx15860 or Lxx25080 | -
R03943 | H(+) + S-adenosyl-L-homocysteine + Hordenine ⇌ S-adenosyl-L-methionine + N-methyltyraminium | intracellular | 2.1.1.- | Lxx11880 | -